Lactobacillus aviarius strain UMNLAv10 (Tjmoutinho/Lactobacillus): Reactions with no subsystem (part 1 of 2)
Organism: Ligilactobacillus aviarius
279 reactions and 175 genes.

1. [Acyl-carrier-protein] acetyltransferase (rxn05457_c)
   CoA + Myristoyl-ACP ⇌ Myristoyl-CoA + ACP  (cytosol)
   Genes: 1606__SBML_DOT:SBML_DOT__peg_._325

2. stearyl-ACP:[acyl-carrier-protein] transferase (rxn05459_c), EC 2.3.1.3
   CoA + H+ + Octodecanoyl-ACP ⇌ strcoa + ACP  (cytosol)
   Genes: 1606__SBML_DOT:SBML_DOT__peg_._325

3. 13-methyl-tetra-decanoyl-ACP:[acyl-carrier-protein] transferase (rxn05453_c), EC 2.3.1.0
   CoA + 2 H+ + 13-methyl-tetra-decanoyl-ACP ⇌ fa3coa + ACP  (cytosol)
   Genes: 1606__SBML_DOT:SBML_DOT__peg_._325

4. 2-methylbutanoyl-CoA:[acyl-carrier-protein] transferase (rxn05358_c), EC 2.3.1.0
   2-Methylbutyryl-CoA + ACP ⇌ CoA + H+ + 2-methylbutyryl-ACP  (cytosol)
   Genes: 1606__SBML_DOT:SBML_DOT__peg_._325

5. 4-methyl-3-oxo-hexanoyl-ACP:malonyl-[acyl-carrier-protein] C-acyltransferase (decarboxylating) (rxn05359_c), EC 2.3.1.0
   Malonyl-acyl-carrierprotein- + 2-methylbutyryl-ACP → CO2 + ACP + 4-methyl-3-oxo-hexanoyl-ACP  (cytosol)
   Genes: (1606__SBML_DOT:SBML_DOT__peg_._1087 or 1606__SBML_DOT:SBML_DOT__peg_._327) and 1606__SBML_DOT:SBML_DOT__peg_._323

6. 2-methylpropionyl-CoA:[acyl-carrier-protein] transferase (rxn05408_c), EC 2.3.1.0
   Isobutyryl-CoA + ACP ⇌ CoA + H+ + isobutyryl-ACP  (cytosol)
   Genes: 1606__SBML_DOT:SBML_DOT__peg_._325

7. 2-methylpropionyl-ACP:malonyl-[acyl-carrier-protein] C-acyltransferase (decarboxylating) (rxn05409_c), EC 2.3.1.0
   Malonyl-acyl-carrierprotein- + isobutyryl-ACP → CO2 + ACP + 4-methyl-3-oxo-pentanoyl-ACP  (cytosol)
   Genes: (1606__SBML_DOT:SBML_DOT__peg_._1087 or 1606__SBML_DOT:SBML_DOT__peg_._327) and 1606__SBML_DOT:SBML_DOT__peg_._323

8. 14-methyl-hexa-decanoyl-ACP:[acyl-carrier-protein] transferase (rxn05452_c), EC 2.3.1.0
   CoA + 2 H+ + 14-methyl-hexa-decanoyl-ACP ⇌ fa12coa + ACP  (cytosol)
   Genes: 1606__SBML_DOT:SBML_DOT__peg_._325

9. anteisoheptadecanoyl-glycerol-3-phosphate O-acyltransferase (rxn10206_c), EC 2.3.1.15
   Glycerol-3-phosphate + fa12coa → CoA + 1-anteisoheptadecanoyl-sn-glycerol 3-phosphate  (cytosol)

10. anteisoheptadecanoyl-1-acylglycerol-3-phosphate O-acyltransferase (rxn10215_c), EC 2.3.1.51
   fa12coa + 1-anteisoheptadecanoyl-sn-glycerol 3-phosphate → CoA + H+ + 1,2-dianteisoheptadecanoyl-sn-glycerol 3-phosphate  (cytosol)

11. anteisoheptadecanoyl-phosphatidate cytidylyltransferase (rxn10221_c), EC 2.7.7.41
   CTP + 1,2-dianteisoheptadecanoyl-sn-glycerol 3-phosphate ⇌ PPi + H+ + CDP-1,2-dianteisoheptadecanoylglycerol  (cytosol)
   Genes: 1606__SBML_DOT:SBML_DOT__peg_._1339

12. anteisoheptadecanoyl-CDPdiacylglycerol:sn-glycerol-3-phosphate 3-phosphatidyltransferase (rxn10260_c), EC 2.7.8.5
   Glycerol-3-phosphate + CDP-1,2-dianteisoheptadecanoylglycerol ⇌ CMP + Dianteisoheptadecanoylphosphatidylglycerophosphate  (cytosol)
   Genes: 1606__SBML_DOT:SBML_DOT__peg_._1275

13. anteisoheptadecanoyl-Phosphatidylglycerophosphate phosphohydrolase (rxn10266_c), EC 3.1.3.27
   H2O + Dianteisoheptadecanoylphosphatidylglycerophosphate → Phosphate + H+ + Dianteisoheptadecanoylphosphatidylglycerol  (cytosol)

14. anteisoheptadecanoyl-cardiolipin synthase (rxn10338_c)
   2 Dianteisoheptadecanoylphosphatidylglycerol → Glycerol + Anteisoheptadecanoylcardiolipin (B. subtilis)  (cytosol)

15. Glycerophosphodiester phosphodiesterase (Glycerophosphoglycerol) (rxn08669_c), EC 3.1.4.46
   H2O + Glycerophosphoglycerol ⇌ H+ + Glycerol-3-phosphate + Glycerol  (cytosol)
   Genes: 1606__SBML_DOT:SBML_DOT__peg_._744

16. isopentadecanoyl-CDPdiacylglycerol:sn-glycerol-3-phosphate 3-phosphatidyltransferase (rxn10262_c), EC 2.7.8.5
   Glycerol-3-phosphate + CDP-1,2-diisopentadecanoylglycerol ⇌ CMP + Diisopentadecanoylphosphatidylglycerophosphate  (cytosol)
   Genes: 1606__SBML_DOT:SBML_DOT__peg_._1275

17. Lysophospholipase L2 (2-acylglycerophosphotidate, n-C12:0) (rxn08817_c), EC 3.1.1.5
   H2O + 2-dodecanoyl-sn-glycerol 3-phosphate ⇌ 2 H+ + Glycerol-3-phosphate + ddca  (cytosol)
   Genes: 1606__SBML_DOT:SBML_DOT__peg_._1113

18. Lysophospholipase L1 (2-acylglycerophosphotidate, n-C12:0) (periplasm) (rxn08796_c), EC 3.1.1.5
   H2O + 1-dodecanoyl-sn-glycerol 3-phosphate ⇌ H+ + Glycerol-3-phosphate + ddca  (cytosol)
   Genes: 1606__SBML_DOT:SBML_DOT__peg_._1113

19. Lysophospholipase L2 (2-acylglycerophosphotidate, n-C18:1) (rxn08823_c), EC 3.1.1.5
   H2O + 2-octadec-11-enoyl-sn-glycerol 3-phosphate ⇌ 2 H+ + Glycerol-3-phosphate + octadecenoate  (cytosol)
   Genes: 1606__SBML_DOT:SBML_DOT__peg_._1113

20. Lysophospholipase L1 (2-acylglycerophosphotidate, n-C18:1) (periplasm) (rxn08802_c), EC 3.1.1.5
   H2O + 1-octadec-11-enoyl-sn-glycerol 3-phosphate ⇌ 2 H+ + Glycerol-3-phosphate + octadecenoate  (cytosol)
   Genes: 1606__SBML_DOT:SBML_DOT__peg_._1113

21. anteisopentadecanoyl-CDPdiacylglycerol:sn-glycerol-3-phosphate 3-phosphatidyltransferase (rxn10263_c), EC 2.7.8.5
   Glycerol-3-phosphate + CDP-1,2-dianteisopentadecanoylglycerol ⇌ CMP + Dianteisopentadecanoylphosphatidylglycerophosphate  (cytosol)
   Genes: 1606__SBML_DOT:SBML_DOT__peg_._1275

22. Lysophospholipase L1 (2-acylglycerophosphotidate, n-C16:0) (periplasm) (rxn08799_c), EC 3.1.1.5
   H2O + 1-hexadecanoyl-sn-glycerol 3-phosphate ⇌ 2 H+ + Glycerol-3-phosphate + Palmitate  (cytosol)
   Genes: 1606__SBML_DOT:SBML_DOT__peg_._1113

23. Phosphatidylglycerol synthase (n-C16:0) (rxn09111_c), EC 2.7.8.5
   Glycerol-3-phosphate + CDP-1,2-dihexadecanoylglycerol ⇌ CMP + Phosphatidylglycerophosphate dihexadecanoyl  (cytosol)
   Genes: 1606__SBML_DOT:SBML_DOT__peg_._1275

24. Phosphatidylglycerol synthase (n-C18:1) (rxn09114_c), EC 2.7.8.5
   Glycerol-3-phosphate + CDP-1,2-dioctadec-11-enoylglycerol ⇌ CMP + Phosphatidylglycerophosphate dioctadec-11-enoyl  (cytosol)
   Genes: 1606__SBML_DOT:SBML_DOT__peg_._1275

25. Lysophospholipase L2 (2-acylglycerophosphotidate, n-C18:0) (rxn08822_c), EC 3.1.1.5
   H2O + 2-octadecanoyl-sn-glycerol 3-phosphate ⇌ 2 H+ + Glycerol-3-phosphate + ocdca  (cytosol)
   Genes: 1606__SBML_DOT:SBML_DOT__peg_._1113

26. Lysophospholipase L1 (2-acylglycerophosphotidate, n-C18:0) (periplasm) (rxn08801_c), EC 3.1.1.5
   H2O + 1-octadecanoyl-sn-glycerol 3-phosphate ⇌ H+ + Glycerol-3-phosphate + ocdca  (cytosol)
   Genes: 1606__SBML_DOT:SBML_DOT__peg_._1113

27. isohexadecanoyl-CDPdiacylglycerol:sn-glycerol-3-phosphate 3-phosphatidyltransferase (rxn10264_c), EC 2.7.8.5
   Glycerol-3-phosphate + CDP-1,2-diisohexadecanoylglycerol ⇌ CMP + Diisohexadecanoylphosphatidylglycerophosphate  (cytosol)
   Genes: 1606__SBML_DOT:SBML_DOT__peg_._1275

28. Lysophospholipase L2 (2-acylglycerophosphotidate, n-C16:1) (rxn08821_c), EC 3.1.1.5
   H2O + 2-hexadec-9-enoyl-sn-glycerol 3-phosphate ⇌ 2 H+ + Glycerol-3-phosphate + hexadecenoate  (cytosol)
   Genes: 1606__SBML_DOT:SBML_DOT__peg_._1113

29. Phosphatidylglycerol synthase (n-C18:0) (rxn09113_c), EC 2.7.8.5
   Glycerol-3-phosphate + CDP-1,2-dioctadecanoylglycerol ⇌ CMP + Phosphatidylglycerophosphate dioctadecanoyl  (cytosol)
   Genes: 1606__SBML_DOT:SBML_DOT__peg_._1275

30. Lysophospholipase L2 (2-acylglycerophosphotidate, n-C16:0) (rxn08820_c), EC 3.1.1.5
   H2O + 2-hexadecanoyl-sn-glycerol 3-phosphate ⇌ 2 H+ + Glycerol-3-phosphate + Palmitate  (cytosol)
   Genes: 1606__SBML_DOT:SBML_DOT__peg_._1113

31. Phosphatidylglycerol synthase (n-C14:1) (rxn09110_c), EC 2.7.8.5
   Glycerol-3-phosphate + CDP-1,2-ditetradec-7-enoylglycerol ⇌ CMP + Phosphatidylglycerophosphate ditetradec-7-enoyl  (cytosol)
   Genes: 1606__SBML_DOT:SBML_DOT__peg_._1275

32. Lysophospholipase L2 (2-acylglycerophosphotidate, n-C14:0) (rxn08818_c), EC 3.1.1.5
   H2O + 2-tetradecanoyl-sn-glycerol 3-phosphate ⇌ 2 H+ + Glycerol-3-phosphate + Myristic acid  (cytosol)
   Genes: 1606__SBML_DOT:SBML_DOT__peg_._1113

33. Phosphatidylglycerol synthase (n-C14:0) (rxn09109_c), EC 2.7.8.5
   Glycerol-3-phosphate + CDP-1,2-ditetradecanoylglycerol ⇌ CMP + Phosphatidylglycerophosphate ditetradecanoyl  (cytosol)
   Genes: 1606__SBML_DOT:SBML_DOT__peg_._1275

34. isoheptadecanoyl-CDPdiacylglycerol:sn-glycerol-3-phosphate 3-phosphatidyltransferase (rxn10259_c), EC 2.7.8.5
   Glycerol-3-phosphate + CDP-1,2-diisoheptadecanoylglycerol ⇌ CMP + Diisoheptadecanoylphosphatidylglycerophosphate  (cytosol)
   Genes: 1606__SBML_DOT:SBML_DOT__peg_._1275

35. isoheptadecanoyl-Phosphatidylglycerophosphate phosphohydrolase (rxn10265_c), EC 3.1.3.27
   H2O + Diisoheptadecanoylphosphatidylglycerophosphate → Phosphate + H+ + Diisoheptadecanoylphosphatidylglycerol  (cytosol)

36. isoheptadecanoyl-cardiolipin synthase (rxn10337_c)
   2 Diisoheptadecanoylphosphatidylglycerol → Glycerol + Isoheptadecanoylcardiolipin (B. subtilis)  (cytosol)

37. GramPositiveBiomass auto biomass (bio1)
   41.2914 ATP + 0.00793966 NAD + 0.00793966 NADP + 0.00793966 CoA + 0.00793966 FAD + 0.00793966 Pyridoxal phosphate + 0.00793966 S-Adenosyl-L-methionine + 0.261005 L-Glutamate + 0.00793966 Heme + 0.00793966 Mn2+ + 0.409331 Glycine + 0.00793966 Zn2+ + 0.267561 L-Alanine + 0.0424026 GTP + 0.323695 L-Lysine + 0.148326 L-Aspartate + 0.00793966 GSH + 0.00793966 Sulfate + 0.193398 L-Arginine + 0.0261242 CTP + 0.261005 L-Glutamine + 0.216753 L-Serine + 0.00793966 TPP + 0.00793966 Cu2+ + 0.113498 L-Methionine + 0.0282247 UTP + 0.00793966 Ca2+ + 0.0544956 L-Tryptophan + 0.176189 L-Phenylalanine + 41.257 H+ + 0.11104 L-Tyrosine + 0.056954 L-Cysteine + 0.00793966 Tetrahydrofolate + 0.00793966 Cl- + 0.34746 L-Leucine + 0.0160773 dATP + 0.00793966 Putrescine + 0.0819482 L-Histidine + 0.161028 L-Proline + 0.148326 L-Asparagine + 0.00793966 Co2+ + 0.307716 L-Valine + 0.186842 L-Threonine + 0.00793966 Calomide + 0.00793966 10-Formyltetrahydrofolate + 0.00793966 K+ + 0.00793966 Riboflavin + 0.0107988 dGTP + 0.00793966 Mg + 0.00793966 Spermidine + 0.270429 L-Isoleucine + 0.00793966 5-Methyltetrahydrofolate + 0.0107988 dCTP + 0.0160773 TTP + 0.00793966 Siroheme + 0.00180606 Bactoprenyl diphosphate + 0.00793966 Fe2+ + 0.00793966 fe3 + 0.00180606 tcam + 0.00793966 ACP + 0.00793966 2-Demethylmenaquinone 8 + 0.00793966 Menaquinone 8 + 0.00858713 phosphatidylethanolamine dioctadecanoyl + 0.00858713 Phosphatidylglycerol dioctadecanoyl + 0.00793966 Ubiquinone-8 + 0.00180606 Peptidoglycan polymer (n subunits) + 0.00180606 glycerol teichoic acid (n=45), linked, unsubstituted + 0.00180606 glycerol teichoic acid (n=45), linked, D-ala substituted + 0.00180606 glycerol teichoic acid (n=45), linked, glucose substituted + 0.00858713 Diisoheptadecanoylphosphatidylethanolamine + 0.00858713 Dianteisoheptadecanoylphosphatidylethanolamine + 0.00858713 Diisoheptadecanoylphosphatidylglycerol + 0.00858713 Dianteisoheptadecanoylphosphatidylglycerol + 0.00180606 Stearoyllipoteichoic acid (n=24), linked, unsubstituted + 0.00180606 Isoheptadecanoyllipoteichoic acid (n=24), linked, unsubstituted + 0.00180606 Anteisoheptadecanoyllipoteichoic acid (n=24), linked, unsubstituted + 0.00180606 Stearoyllipoteichoic acid (n=24), linked, glucose substituted + 0.00180606 Isoheptadecanoyllipoteichoic acid (n=24), linked, glucose substituted + 0.00180606 Anteisoheptadecanoyllipoteichoic acid (n=24), linked, glucose substituted + 0.00180606 Stearoyllipoteichoic acid (n=24), linked, N-acetyl-D-glucosamine + 0.00180606 Isoheptadecanoyllipoteichoic acid (n=24), linked, N-acetyl-D-glucosamine + 0.00180606 Anteisoheptadecanoyllipoteichoic acid (n=24), linked, N-acetyl-D-glucosamine + 0.00180606 Stearoyllipoteichoic acid (n=24), linked, D-alanine substituted + 0.00180606 Isoheptadecanoyllipoteichoic acid (n=24), linked, D-alanine substituted + 0.00180606 Anteisoheptadecanoyllipoteichoic acid (n=24), linked, D-alanine substituted + 0.00858713 Stearoylcardiolipin (B. subtilis) + 0.00858713 Isoheptadecanoylcardiolipin (B. subtilis) + 0.00858713 Anteisoheptadecanoylcardiolipin (B. subtilis) + Protein biosynthesis + DNA replication + RNA transcription → 45.354 H2O + 41.257 ADP + 41.2491 Phosphate + 0.184898 PPi + 0.00793966 Dimethylbenzimidazole + 0.00793966 Cobinamide + Biomass + 0.00793966 apo-ACP + 0.00722423 Peptidoglycan polymer (n-1 subunits)  (cytosol)

38. Peptidoglycan subunit synthesis (rxn10199_c)
   Undecaprenyl-diphospho-N-acetylmuramoyl--N-acetylglucosamine-L-ala-D-glu-meso-2-6-diaminopimeloyl-D-ala-D-ala + Peptidoglycan polymer (n-1 subunits) ⇌ Bactoprenyl diphosphate + Peptidoglycan polymer (n subunits)  (cytosol)
   Genes: 1606__SBML_DOT:SBML_DOT__peg_._1439 or 1606__SBML_DOT:SBML_DOT__peg_._671

39. Teichoic acid (D-alanine substituted) export (rxn10196_c), EC 3.6.3.40
   Prenol-45n teichoic acid-alanine substituted + Peptidoglycan polymer (n-1 subunits) → H+ + Undecaprenylphosphate + glycerol teichoic acid (n=45), linked, D-ala substituted  (cytosol)

40. Teichoic acid (glucose substituted) export (rxn10195_c), EC 3.6.3.40
   Prenol-45n teichoic acid-glucose substituted + Peptidoglycan polymer (n-1 subunits) → H+ + Undecaprenylphosphate + glycerol teichoic acid (n=45), linked, glucose substituted  (cytosol)

41. Teichoic acid (unsubstituted) export (rxn10194_c), EC 3.6.3.40
   Prenol-45n teichoic acid + Peptidoglycan polymer (n-1 subunits) → H+ + Undecaprenylphosphate + glycerol teichoic acid (n=45), linked, unsubstituted  (cytosol)

42. Lysophospholipase L1 (2-acylglycerophosphotidate, n-C16:1) (periplasm) (rxn08800_c), EC 3.1.1.5
   H2O + 1-hexadec-9-enoyl-sn-glycerol 3-phosphate ⇌ 2 H+ + Glycerol-3-phosphate + hexadecenoate  (cytosol)
   Genes: 1606__SBML_DOT:SBML_DOT__peg_._1113

43. isotetradecanoyl-CDPdiacylglycerol:sn-glycerol-3-phosphate 3-phosphatidyltransferase (rxn10261_c), EC 2.7.8.5
   Glycerol-3-phosphate + CDP-1,2-diisotetradecanoylglycerol ⇌ CMP + Diisotetradecanoylphosphatidylglycerophosphate  (cytosol)
   Genes: 1606__SBML_DOT:SBML_DOT__peg_._1275

44. Lysophospholipase L1 (2-acylglycerophosphotidate, n-C14:0) (periplasm) (rxn08797_c), EC 3.1.1.5
   H2O + 1-tetradecanoyl-sn-glycerol 3-phosphate ⇌ H+ + Glycerol-3-phosphate + Myristic acid  (cytosol)
   Genes: 1606__SBML_DOT:SBML_DOT__peg_._1113

45. Phosphatidylglycerol synthase (n-C12:0) (rxn09108_c), EC 2.7.8.5
   Glycerol-3-phosphate + CDP-1,2-didodecanoylglycerol ⇌ CMP + Phosphatidylglycerophosphate didodecanoyl  (cytosol)
   Genes: 1606__SBML_DOT:SBML_DOT__peg_._1275

46. Phosphatidylglycerol synthase (n-C16:1) (rxn09112_c), EC 2.7.8.5
   Glycerol-3-phosphate + CDP-1,2-dihexadec-9-enoylglycerol ⇌ CMP + Phosphatidylglycerophosphate dihexadec-9-enoyl  (cytosol)
   Genes: 1606__SBML_DOT:SBML_DOT__peg_._1275

47. isoheptadecanoyl-glycerol-3-phosphate O-acyltransferase (rxn10205_c), EC 2.3.1.15
   Glycerol-3-phosphate + fa11coa → CoA + 1-isoheptadecanoyl-sn-glycerol 3-phosphate  (cytosol)

48. isoheptadecanoyl-1-acylglycerol-3-phosphate O-acyltransferase (rxn10214_c), EC 2.3.1.51
   fa11coa + 1-isoheptadecanoyl-sn-glycerol 3-phosphate → CoA + H+ + 1,2-diisoheptadecanoyl-sn-glycerol 3-phosphate  (cytosol)

49. isoheptadecanoyl-phosphatidate cytidylyltransferase (rxn10220_c), EC 2.7.7.41
   CTP + 1,2-diisoheptadecanoyl-sn-glycerol 3-phosphate ⇌ PPi + H+ + CDP-1,2-diisoheptadecanoylglycerol  (cytosol)
   Genes: 1606__SBML_DOT:SBML_DOT__peg_._1339

50. isoheptadecanoyl-CDPdiacylglycerol-serine O-phosphatidyltransferase (rxn10226_c), EC 2.7.8.8
   L-Serine + CDP-1,2-diisoheptadecanoylglycerol → CMP + 2 H+ + Diisoheptadecanoylphosphatidylserine  (cytosol)

51. isoheptadecanoyl-phosphatidylserine decarboxylase (rxn10232_c), EC 4.1.1.65
   2 H+ + Diisoheptadecanoylphosphatidylserine → CO2 + Diisoheptadecanoylphosphatidylethanolamine  (cytosol)

52. isoheptadecanoyl-phosphatidic acid phosphatase (rxn10238_c), EC 3.1.3.4
   H2O + 1,2-diisoheptadecanoyl-sn-glycerol 3-phosphate → Phosphate + H+ + 1,2-Diisoheptadecanoyl-sn-glycerol  (cytosol)

53. isoheptadecanoyl-UDP-glucosyltransferase (monoglucosyl) (rxn10283_c)
   UDP-glucose + 1,2-Diisoheptadecanoyl-sn-glycerol → UDP + Monoglucosyl-1,2 diisoheptadecanoylglycerol  (cytosol)

54. isoheptadecanoyl-UDP-glucosyltransferase (diglucosyl) (rxn10274_c)
   UDP-glucose + Monoglucosyl-1,2 diisoheptadecanoylglycerol → UDP + Diglucosyl-1,2 diisoheptadecanoylglycerol  (cytosol)

55. isoheptadecanoyl-lipoteichoic acid synthesis (n=24), linked, unsubstituted (rxn10292_c), EC 2.7.8.12
   24 CDPglycerol + Diglucosyl-1,2 diisoheptadecanoylglycerol → 24 CMP + 24 H+ + Isoheptadecanoyllipoteichoic acid (n=24), linked, unsubstituted  (cytosol)

56. isoheptadecanoyl-lipoteichoic acid synthesis (n=24), unlinked, D-alanine substituted (rxn10319_c)
   24 ATP + 24 D-Alanine + Isoheptadecanoyllipoteichoic acid (n=24), linked, unsubstituted → 24 PPi + 24 AMP + 48 H+ + Isoheptadecanoyllipoteichoic acid (n=24), linked, D-alanine substituted  (cytosol)
   Genes: 1606__SBML_DOT:SBML_DOT__peg_._1389

57. isoheptadecanoyl-lipoteichoic acid synthesis (n=24), linked, N-acetylglucosamine substituted (rxn10310_c), EC 2.7.8.-
   24 UDP-N-acetylglucosamine + Isoheptadecanoyllipoteichoic acid (n=24), linked, unsubstituted → 24 UDP + Isoheptadecanoyllipoteichoic acid (n=24), linked, N-acetyl-D-glucosamine  (cytosol)

58. isoheptadecanoyl-lipoteichoic acid synthesis (n=24), linked, glucose substituted (rxn10301_c), EC 2.4.1.52
   24 UDP-glucose + Isoheptadecanoyllipoteichoic acid (n=24), linked, unsubstituted → 24 UDP + Isoheptadecanoyllipoteichoic acid (n=24), linked, glucose substituted  (cytosol)

59. Lysophospholipase L2 (2-acylglycerophosphoethanolamine, n-C14:0) (rxn08839_c), EC 3.1.1.5
   H2O + 2-Acyl-sn-glycero-3-phosphoethanolamine tetradecanoyl ⇌ H+ + Glycerophosphoethanolamine + Myristic acid  (cytosol)
   Genes: 1606__SBML_DOT:SBML_DOT__peg_._1113

60. Lysophospholipase L1 (2-acylglycerophosphoethanolamine, n-C16:1) (periplasm) (rxn08807_c), EC 3.1.1.5
   H2O + 1-Acyl-sn-glycero-3-phosphoethanolamine hexadec-9-enoyl ⇌ H+ + Glycerophosphoethanolamine + hexadecenoate  (cytosol)
   Genes: 1606__SBML_DOT:SBML_DOT__peg_._1113

61. Lysophospholipase L2 (2-acylglycerophosphoethanolamine, n-C12:0) (rxn08838_c), EC 3.1.1.5
   H2O + 2-Acyl-sn-glycero-3-phosphoethanolamine dodecanoyl ⇌ H+ + Glycerophosphoethanolamine + ddca  (cytosol)
   Genes: 1606__SBML_DOT:SBML_DOT__peg_._1113

62. Lysophospholipase L1 (2-acylglycerophosphoethanolamine, n-C18:1) (periplasm) (rxn08809_c), EC 3.1.1.5
   H2O + L-2-Lysophosphatidylethanolamine ⇌ H+ + Glycerophosphoethanolamine + octadecenoate  (cytosol)
   Genes: 1606__SBML_DOT:SBML_DOT__peg_._1113

63. Lysophospholipase L2 (2-acylglycerophosphoethanolamine, n-C16:0) (rxn08841_c), EC 3.1.1.5
   H2O + 2-Acyl-sn-glycero-3-phosphoethanolamine (n-C16:0) ⇌ H+ + Palmitate + Glycerophosphoethanolamine  (cytosol)
   Genes: 1606__SBML_DOT:SBML_DOT__peg_._1113

64. Lysophospholipase L1 (2-acylglycerophosphoglycerol, n-C16:0) (periplasm) (rxn08813_c), EC 3.1.1.5
   H2O + 1-Acyl-sn-glycero-3-phosphoglycerol hexadecanoyl ⇌ H+ + Palmitate + Glycerophosphoglycerol  (cytosol)
   Genes: 1606__SBML_DOT:SBML_DOT__peg_._1113

65. Lysophospholipase L2 (2-acylglycerophosphoglycerol, n-C16:0) (rxn08848_c), EC 3.1.1.5
   H2O + 2-Acyl-sn-glycero-3-phosphoglycerol hexadecanoyl ⇌ H+ + Palmitate + Glycerophosphoglycerol  (cytosol)
   Genes: 1606__SBML_DOT:SBML_DOT__peg_._1113

66. Lysophospholipase L1 (2-acylglycerophosphoethanolamine, n-C16:0) (periplasm) (rxn08806_c), EC 3.1.1.5
   H2O + 1-Acyl-sn-glycero-3-phosphoethanolamine hexadecanoyl ⇌ H+ + Palmitate + Glycerophosphoethanolamine  (cytosol)
   Genes: 1606__SBML_DOT:SBML_DOT__peg_._1113

67. Lysophospholipase L2 (2-acylglycerophosphoethanolamine, n-C18:1) (rxn08844_c), EC 3.1.1.5
   H2O + 2-Acyl-sn-glycero-3-phosphoethanolamine octadec-11-enoyl ⇌ H+ + Glycerophosphoethanolamine + octadecenoate  (cytosol)
   Genes: 1606__SBML_DOT:SBML_DOT__peg_._1113

68. Lysophospholipase L2 (2-acylglycerophosphoethanolamine, n-C18:0) (rxn08843_c), EC 3.1.1.5
   H2O + 2-Acyl-sn-glycero-3-phosphoethanolamine (n-C18:0) ⇌ H+ + Glycerophosphoethanolamine + ocdca  (cytosol)
   Genes: 1606__SBML_DOT:SBML_DOT__peg_._1113

69. Lysophospholipase L1 (2-acylglycerophosphoethanolamine, n-C14:0) (periplasm) (rxn08804_c), EC 3.1.1.5
   H2O + 1-Acyl-sn-glycero-3-phosphoethanolamine tetradecanoyl ⇌ H+ + Glycerophosphoethanolamine + Myristic acid  (cytosol)
   Genes: 1606__SBML_DOT:SBML_DOT__peg_._1113

70. Lysophospholipase L1 (2-acylglycerophosphoethanolamine, n-C12:0) (periplasm) (rxn08803_c), EC 3.1.1.5
   H2O + 1-Acyl-sn-glycero-3-phosphoethanolamine dodecanoyl ⇌ H+ + Glycerophosphoethanolamine + ddca  (cytosol)
   Genes: 1606__SBML_DOT:SBML_DOT__peg_._1113

71. Lysophospholipase L1 (2-acylglycerophosphoethanolamine, n-C14:1) (periplasm) (rxn08805_c), EC 3.1.1.5
   H2O + 1-Acyl-sn-glycero-3-phosphoethanolamine tetradec-7-enoyl ⇌ H+ + Glycerophosphoethanolamine + tetradecenoate  (cytosol)
   Genes: 1606__SBML_DOT:SBML_DOT__peg_._1113

72. Lysophospholipase L2 (2-acylglycerophosphoethanolamine, n-C16:1) (rxn08842_c), EC 3.1.1.5
   H2O + 2-Acyl-sn-glycero-3-phosphoethanolamine hexadec-9-enoyl ⇌ H+ + Glycerophosphoethanolamine + hexadecenoate  (cytosol)
   Genes: 1606__SBML_DOT:SBML_DOT__peg_._1113

73. Lysophospholipase L1 (2-acylglycerophosphoglycerol, n-C16:1) (periplasm) (rxn08814_c), EC 3.1.1.5
   H2O + 1-Acyl-sn-glycero-3-phosphoglycerol hexadec-9-enoyl ⇌ H+ + Glycerophosphoglycerol + hexadecenoate  (cytosol)
   Genes: 1606__SBML_DOT:SBML_DOT__peg_._1113

74. Lysophospholipase L2 (2-acylglycerophosphoglycerol, n-C12:0) (rxn08845_c), EC 3.1.1.5
   H2O + 2-Acyl-sn-glycero-3-phosphoglycerol dodecanoyl ⇌ H+ + ddca + Glycerophosphoglycerol  (cytosol)
   Genes: 1606__SBML_DOT:SBML_DOT__peg_._1113

75. Lysophospholipase L1 (2-acylglycerophosphoglycerol, n-C12:0) (periplasm) (rxn08810_c), EC 3.1.1.5
   H2O + 1-Acyl-sn-glycero-3-phosphoglycerol dodecanoyl ⇌ H+ + ddca + Glycerophosphoglycerol  (cytosol)
   Genes: 1606__SBML_DOT:SBML_DOT__peg_._1113

76. Lysophospholipase L1 (2-acylglycerophosphoglycerol, n-C18:0) (periplasm) (rxn08815_c), EC 3.1.1.5
   H2O + 1-Acyl-sn-glycero-3-phosphoglycerol octadecanoyl ⇌ H+ + ocdca + Glycerophosphoglycerol  (cytosol)
   Genes: 1606__SBML_DOT:SBML_DOT__peg_._1113

77. Lysophospholipase L2 (2-acylglycerophosphoglycerol, n-C18:0) (rxn08850_c), EC 3.1.1.5
   H2O + 2-Acyl-sn-glycero-3-phosphoglycerol octadecanoyl ⇌ H+ + ocdca + Glycerophosphoglycerol  (cytosol)
   Genes: 1606__SBML_DOT:SBML_DOT__peg_._1113

78. Phospholipase A2 (phosphatidylglycerol, n-C18:0) (periplasm) (rxn09163_c), EC 3.1.1.4
   H+ + ocdca + 1-Acyl-sn-glycero-3-phosphoglycerol octadecanoyl → H2O + Phosphatidylglycerol dioctadecanoyl  (cytosol)

79. stearoyl-cardiolipin synthase (rxn10336_c)
   2 Phosphatidylglycerol dioctadecanoyl → Glycerol + Stearoylcardiolipin (B. subtilis)  (cytosol)

80. Phospholipase A1 (phosphatidate, n-C18:0) (periplasm) (rxn09128_c), EC 3.1.1.32
   H+ + ocdca + 2-octadecanoyl-sn-glycerol 3-phosphate → H2O + 1,2-dioctadecanoyl-sn-glycerol 3-phosphate  (cytosol)

81. CDP-diacylglycerol synthetase (n-C18:0) (rxn08311_c), EC 2.7.7.41
   CTP + 1,2-dioctadecanoyl-sn-glycerol 3-phosphate ⇌ PPi + H+ + CDP-1,2-dioctadecanoylglycerol  (cytosol)
   Genes: 1606__SBML_DOT:SBML_DOT__peg_._1339

82. diacylglycerol kinase (n-C18:0) (rxn08299_c), EC 2.7.1.107
   ADP + 1,2-dioctadecanoyl-sn-glycerol 3-phosphate → ATP + 1,2-Diacyl-sn-glycerol dioctadecanoyl  (cytosol)

83. stearoyl-UDP-glucosyltransferase (monoglucosyl) (rxn10282_c)
   UDP-glucose + 1,2-Diacyl-sn-glycerol dioctadecanoyl → UDP + Monoglucosyl-1,2 distearoylglycerol  (cytosol)

84. stearoyl-UDP-glucosyltransferase (diglucosyl) (rxn10273_c)
   UDP-glucose + Monoglucosyl-1,2 distearoylglycerol → UDP + Diglucosyl-1,2 distearoylglycerol  (cytosol)

85. stearoyl-lipoteichoic acid synthesis (n=24), linked, unsubstituted (rxn10291_c), EC 2.7.8.12
   24 CDPglycerol + Diglucosyl-1,2 distearoylglycerol → 24 CMP + 24 H+ + Stearoyllipoteichoic acid (n=24), linked, unsubstituted  (cytosol)

86. stearoyl-lipoteichoic acid synthesis (n=24), unlinked, D-alanine substituted (rxn10318_c)
   24 ATP + 24 D-Alanine + Stearoyllipoteichoic acid (n=24), linked, unsubstituted → 24 PPi + 24 AMP + 48 H+ + Stearoyllipoteichoic acid (n=24), linked, D-alanine substituted  (cytosol)
   Genes: 1606__SBML_DOT:SBML_DOT__peg_._1389

87. stearoyl-lipoteichoic acid synthesis (n=24), linked, glucose substituted (rxn10300_c), EC 2.4.1.52
   24 UDP-glucose + Stearoyllipoteichoic acid (n=24), linked, unsubstituted → 24 UDP + Stearoyllipoteichoic acid (n=24), linked, glucose substituted  (cytosol)

88. stearoyl-lipoteichoic acid synthesis (n=24), linked, N-acetylglucosamine substituted (rxn10309_c), EC 2.7.8.-
   24 UDP-N-acetylglucosamine + Stearoyllipoteichoic acid (n=24), linked, unsubstituted → 24 UDP + Stearoyllipoteichoic acid (n=24), linked, N-acetyl-D-glucosamine  (cytosol)

89. Phospholipase A1 (phosphatidylethanolamine, n-C18:0) (periplasm) (rxn09135_c), EC 3.1.1.32
   H+ + ocdca + 2-Acyl-sn-glycero-3-phosphoethanolamine (n-C18:0) → H2O + phosphatidylethanolamine dioctadecanoyl  (cytosol)

90. Lysophospholipase L1 (2-acylglycerophosphoglycerol, n-C14:1) (periplasm) (rxn08812_c), EC 3.1.1.5
   H2O + 1-Acyl-sn-glycero-3-phosphoglycerol tetradec-7-enoyl ⇌ H+ + Glycerophosphoglycerol + tetradecenoate  (cytosol)
   Genes: 1606__SBML_DOT:SBML_DOT__peg_._1113

91. Lysophospholipase L2 (2-acylglycerophosphoglycerol, n-C14:0) (rxn08846_c), EC 3.1.1.5
   H2O + 2-Acyl-sn-glycero-3-phosphoglycerol tetradecanoyl ⇌ H+ + Glycerophosphoglycerol + Myristic acid  (cytosol)
   Genes: 1606__SBML_DOT:SBML_DOT__peg_._1113

92. Lysophospholipase L2 (2-acylglycerophosphoglycerol, n-C18:1) (rxn08851_c), EC 3.1.1.5
   H2O + 2-Acyl-sn-glycero-3-phosphoglycerol octadec-11-enoyl ⇌ H+ + Glycerophosphoglycerol + octadecenoate  (cytosol)
   Genes: 1606__SBML_DOT:SBML_DOT__peg_._1113

93. Lysophospholipase L1 (2-acylglycerophosphoglycerol, n-C14:0) (periplasm) (rxn08811_c), EC 3.1.1.5
   H2O + 1-Acyl-sn-glycero-3-phosphoglycerol tetradecanoyl ⇌ H+ + Glycerophosphoglycerol + Myristic acid  (cytosol)
   Genes: 1606__SBML_DOT:SBML_DOT__peg_._1113

94. Lysophospholipase L1 (2-acylglycerophosphoglycerol, n-C18:1) (periplasm) (rxn08816_c), EC 3.1.1.5
   H2O + 1-Acyl-sn-glycero-3-phosphoglycerol octadec-11-enoyl ⇌ H+ + Glycerophosphoglycerol + octadecenoate  (cytosol)
   Genes: 1606__SBML_DOT:SBML_DOT__peg_._1113

95. Lysophospholipase L2 (2-acylglycerophosphoglycerol, n-C16:1) (rxn08849_c), EC 3.1.1.5
   H2O + 2-Acyl-sn-glycero-3-phosphoglycerol hexadec-9-enoyl ⇌ H+ + Glycerophosphoglycerol + hexadecenoate  (cytosol)
   Genes: 1606__SBML_DOT:SBML_DOT__peg_._1113

96. anteisoheptadecanoyl-CDPdiacylglycerol-serine O-phosphatidyltransferase (rxn10227_c), EC 2.7.8.8
   L-Serine + CDP-1,2-dianteisoheptadecanoylglycerol → CMP + 2 H+ + Dianteisoheptadecanoylphosphatidylserine  (cytosol)

97. anteisoheptadecanoyl-phosphatidylserine decarboxylase (rxn10233_c), EC 4.1.1.65
   2 H+ + Dianteisoheptadecanoylphosphatidylserine → CO2 + Dianteisoheptadecanoylphosphatidylethanolamine  (cytosol)

98. anteisoheptadecanoyl-phosphatidic acid phosphatase (rxn10239_c), EC 3.1.3.4
   H2O + 1,2-dianteisoheptadecanoyl-sn-glycerol 3-phosphate → Phosphate + H+ + 1,2-Dianteisoheptadecanoyl-sn-glycerol  (cytosol)

99. anteisoheptadecanoyl-UDP-glucosyltransferase (monoglucosyl) (rxn10284_c)
   UDP-glucose + 1,2-Dianteisoheptadecanoyl-sn-glycerol → UDP + Monoglucosyl-1,2 dianteisoheptadecanoylglycerol  (cytosol)

100. anteisoheptadecanoyl-UDP-glucosyltransferase (diglucosyl) (rxn10275_c)
   UDP-glucose + Monoglucosyl-1,2 dianteisoheptadecanoylglycerol → UDP + Diglucosyl-1,2 dianteisoheptadecanoylglycerol  (cytosol)

101. anteisoheptadecanoyl-lipoteichoic acid synthesis (n=24), linked, unsubstituted (rxn10293_c), EC 2.7.8.12
   24 CDPglycerol + Diglucosyl-1,2 dianteisoheptadecanoylglycerol → 24 CMP + 24 H+ + Anteisoheptadecanoyllipoteichoic acid (n=24), linked, unsubstituted  (cytosol)

102. anteisoheptadecanoyl-lipoteichoic acid synthesis (n=24), unlinked, D-alanine substituted (rxn10320_c)
   24 ATP + 24 D-Alanine + Anteisoheptadecanoyllipoteichoic acid (n=24), linked, unsubstituted → 24 PPi + 24 AMP + 48 H+ + Anteisoheptadecanoyllipoteichoic acid (n=24), linked, D-alanine substituted  (cytosol)
   Genes: 1606__SBML_DOT:SBML_DOT__peg_._1389

103. anteisoheptadecanoyl-lipoteichoic acid synthesis (n=24), linked, glucose substituted (rxn10302_c), EC 2.4.1.52
   24 UDP-glucose + Anteisoheptadecanoyllipoteichoic acid (n=24), linked, unsubstituted → 24 UDP + Anteisoheptadecanoyllipoteichoic acid (n=24), linked, glucose substituted  (cytosol)

104. anteisoheptadecanoyl-lipoteichoic acid synthesis (n=24), linked, N-acetylglucosamine substituted (rxn10311_c), EC 2.7.8.-
   24 UDP-N-acetylglucosamine + Anteisoheptadecanoyllipoteichoic acid (n=24), linked, unsubstituted → 24 UDP + Anteisoheptadecanoyllipoteichoic acid (n=24), linked, N-acetyl-D-glucosamine  (cytosol)

105. 12-methyl-tetra-decanoyl-ACP:[acyl-carrier-protein] transferase (rxn05451_c), EC 2.3.1.0
   CoA + 2 H+ + 12-methyl-tetra-decanoyl-ACP ⇌ fa4coa + ACP  (cytosol)
   Genes: 1606__SBML_DOT:SBML_DOT__peg_._325

106. 12-methyl-tridecanoyl-ACP:[acyl-carrier-protein] transferase (rxn05455_c), EC 2.3.1.0
   CoA + 2 H+ + 12-methyl-tridecanoyl-ACP ⇌ fa1coa + ACP  (cytosol)
   Genes: 1606__SBML_DOT:SBML_DOT__peg_._325

107. 15-methyl-hexa-decanoyl-ACP:[acyl-carrier-protein] transferase (rxn05454_c), EC 2.3.1.0
   CoA + 2 H+ + 15-methyl-hexa-decanoyl-ACP ⇌ fa11coa + ACP  (cytosol)
   Genes: 1606__SBML_DOT:SBML_DOT__peg_._325

108. 14-methyl-pentadecanoyl-ACP:[acyl-carrier-protein] transferase (rxn05456_c), EC 2.3.1.0
   CoA + 2 H+ + 14-methyl-pentadecanoyl-ACP ⇌ fa6coa + ACP  (cytosol)
   Genes: 1606__SBML_DOT:SBML_DOT__peg_._325

109. 3-methylbutanoyl-CoA:[acyl-carrier-protein] transferase (rxn05383_c), EC 2.3.1.0
   Isovaleryl-CoA + ACP ⇌ CoA + H+ + isovaleryl-ACP  (cytosol)
   Genes: 1606__SBML_DOT:SBML_DOT__peg_._325

110. 3-methylbutanoyl-ACP:malonyl-[acyl-carrier-protein] C-acyltransferase (decarboxylating) (rxn05384_c), EC 2.3.1.0
   Malonyl-acyl-carrierprotein- + isovaleryl-ACP → CO2 + ACP + 5-methyl-3-oxo-hexanoyl-ACP  (cytosol)
   Genes: (1606__SBML_DOT:SBML_DOT__peg_._1087 or 1606__SBML_DOT:SBML_DOT__peg_._327) and 1606__SBML_DOT:SBML_DOT__peg_._323

111. 5-methyl-3-oxo-hexanoyl-ACP:NADP+ oxidoreductase (rxn05385_c), EC 1.1.1.0
   NADPH + H+ + 5-methyl-3-oxo-hexanoyl-ACP → NADP + 5-methyl-3-hydroxy-hexanoyl-ACP  (cytosol)

112. 5-methyl-3-hydroxy-hexanoyl-ACP hydro-lyase (rxn05386_c), EC 4.2.1.0
   5-methyl-3-hydroxy-hexanoyl-ACP → H2O + 5-methyl-trans-hex-2-enoyl-ACP  (cytosol)

113. 5-methyl-trans-hex-2-enoyl-ACP:NAD+ oxidoreductase (A-specific) (rxn05439_c), EC 1.3.1.0
   NADH + H+ + 5-methyl-trans-hex-2-enoyl-ACP → NAD + 5-methyl-hexanoyl-ACP  (cytosol)
   Genes: 1606__SBML_DOT:SBML_DOT__peg_._317

114. 5-methyl-hexanoyl-ACP:malonyl-[acyl-carrier-protein] C-acyltransferase (decarboxylating) (rxn05388_c), EC 2.3.1.0
   Malonyl-acyl-carrierprotein- + 5-methyl-hexanoyl-ACP → CO2 + ACP + 7-methyl-3-oxo-octanoyl-ACP  (cytosol)
   Genes: (1606__SBML_DOT:SBML_DOT__peg_._1087 or 1606__SBML_DOT:SBML_DOT__peg_._327) and 1606__SBML_DOT:SBML_DOT__peg_._323

115. 7-methyl-3-oxo-octanoyl-ACP:NADP+ oxidoreductase (rxn05389_c), EC 1.1.1.0
   NADPH + H+ + 7-methyl-3-oxo-octanoyl-ACP → NADP + 7-methyl-3-hydroxy-octanoyl-ACP  (cytosol)

116. 7-methyl-3-hydroxy-octanoyl-ACP hydro-lyase (rxn05390_c), EC 4.2.1.0
   7-methyl-3-hydroxy-octanoyl-ACP → H2O + 7-methyl-trans-oct-2-enoyl-ACP  (cytosol)

117. 7-methyl-trans-oct-2-enoyl-ACP:NAD+ oxidoreductase (A-specific) (rxn05440_c), EC 1.3.1.0
   NADH + H+ + 7-methyl-trans-oct-2-enoyl-ACP → NAD + 7-methyl-octanoyl-ACP  (cytosol)
   Genes: 1606__SBML_DOT:SBML_DOT__peg_._317

118. 7-methyl-octanoyl-ACP:malonyl-[acyl-carrier-protein] C-acyltransferase (decarboxylating) (rxn05392_c), EC 2.3.1.0
   Malonyl-acyl-carrierprotein- + 7-methyl-octanoyl-ACP → CO2 + ACP + 9-methyl-3-oxo-decanoyl-ACP  (cytosol)
   Genes: (1606__SBML_DOT:SBML_DOT__peg_._1087 or 1606__SBML_DOT:SBML_DOT__peg_._327) and 1606__SBML_DOT:SBML_DOT__peg_._323

119. 9-methyl-3-oxo-decanoyl-ACP:NADP+ oxidoreductase (rxn05393_c), EC 1.1.1.0
   NADPH + H+ + 9-methyl-3-oxo-decanoyl-ACP → NADP + 9-methyl-3-hydroxy-decanoyl-ACP  (cytosol)

120. 9-methyl-3-hydroxy-decanoyl-ACP hydro-lyase (rxn05394_c), EC 4.2.1.0
   9-methyl-3-hydroxy-decanoyl-ACP → H2O + 9-methyl-trans-dec-2-enoyl-ACP  (cytosol)

121. 9-methyl-trans-dec-2-enoyl-ACP:NAD+ oxidoreductase (A-specific) (rxn05441_c), EC 1.3.1.0
   NADH + H+ + 9-methyl-trans-dec-2-enoyl-ACP → NAD + 9-methyl-decanoyl-ACP  (cytosol)
   Genes: 1606__SBML_DOT:SBML_DOT__peg_._317

122. 9-methyl-decanoyl-ACP:malonyl-[acyl-carrier-protein] C-acyltransferase (decarboxylating) (rxn05396_c), EC 2.3.1.0
   Malonyl-acyl-carrierprotein- + 9-methyl-decanoyl-ACP → CO2 + ACP + 11-methyl-3-oxo-dodecanoyl-ACP  (cytosol)
   Genes: (1606__SBML_DOT:SBML_DOT__peg_._1087 or 1606__SBML_DOT:SBML_DOT__peg_._327) and 1606__SBML_DOT:SBML_DOT__peg_._323

123. 11-methyl-3-oxo-dodecanoyl-ACP:NADP+ oxidoreductase (rxn05397_c), EC 1.1.1.0
   NADPH + H+ + 11-methyl-3-oxo-dodecanoyl-ACP → NADP + 11-methyl-3-hydroxy-dodecanoyl-ACP  (cytosol)

124. 11-methyl-3-hydroxy-dodecanoyl-ACP hydro-lyase (rxn05398_c), EC 4.2.1.0
   11-methyl-3-hydroxy-dodecanoyl-ACP → H2O + 11-methyl-trans-dodec-2-enoyl-ACP  (cytosol)

125. 11-methyl-trans-dodec-2-enoyl-ACP:NAD+ oxidoreductase (A-specific) (rxn05442_c), EC 1.3.1.0
   NADH + H+ + 11-methyl-trans-dodec-2-enoyl-ACP → NAD + 11-methyl-dodecanoyl-ACP  (cytosol)
   Genes: 1606__SBML_DOT:SBML_DOT__peg_._317

126. 11-methyl-dodecanoyl-ACP:malonyl-[acyl-carrier-protein] C-acyltransferase (decarboxylating) (rxn05400_c), EC 2.3.1.0
   Malonyl-acyl-carrierprotein- + 11-methyl-dodecanoyl-ACP → CO2 + ACP + 13-methyl-3-oxo-tetra-decanoyl-ACP  (cytosol)
   Genes: (1606__SBML_DOT:SBML_DOT__peg_._1087 or 1606__SBML_DOT:SBML_DOT__peg_._327) and 1606__SBML_DOT:SBML_DOT__peg_._323

127. 13-methyl-3-oxo-tetra-decanoyl-ACP:NADP+ oxidoreductase (rxn05401_c), EC 1.1.1.0
   NADPH + H+ + 13-methyl-3-oxo-tetra-decanoyl-ACP → NADP + 13-methyl-3-hydroxy-tetra-decanoyl-ACP  (cytosol)

128. 13-methyl-3-hydroxy-tetra-decanoyl-ACP hydro-lyase (rxn05402_c), EC 4.2.1.0
   13-methyl-3-hydroxy-tetra-decanoyl-ACP → H2O + 13-methyl-trans-tetra-dec-2-enoyl-ACP  (cytosol)

129. 13-methyl-trans-tetra-dec-2-enoyl-ACP:NAD+ oxidoreductase (A-specific) (rxn05443_c), EC 1.3.1.0
   NADH + H+ + 13-methyl-trans-tetra-dec-2-enoyl-ACP → NAD + 13-methyl-tetra-decanoyl-ACP  (cytosol)
   Genes: 1606__SBML_DOT:SBML_DOT__peg_._317

130. 13-methyl-tetra-decanoyl-ACP:malonyl-[acyl-carrier-protein] C-acyltransferase (decarboxylating) (rxn05404_c), EC 2.3.1.0
   Malonyl-acyl-carrierprotein- + 13-methyl-tetra-decanoyl-ACP → CO2 + ACP + 15-methyl-3-oxo-hexa-decanoyl-ACP  (cytosol)
   Genes: (1606__SBML_DOT:SBML_DOT__peg_._1087 or 1606__SBML_DOT:SBML_DOT__peg_._327) and 1606__SBML_DOT:SBML_DOT__peg_._323

131. 15-methyl-3-oxo-hexa-decanoyl-ACP:NADP+ oxidoreductase (rxn05405_c), EC 1.1.1.0
   NADPH + H+ + 15-methyl-3-oxo-hexa-decanoyl-ACP → NADP + 15-methyl-3-hydroxy-hexa-decanoyl-ACP  (cytosol)

132. 15-methyl-3-hydroxy-hexa-decanoyl-ACP hydro-lyase (rxn05406_c), EC 4.2.1.0
   15-methyl-3-hydroxy-hexa-decanoyl-ACP → H2O + 15-methyl-trans-hexa-dec-2-enoyl-ACP  (cytosol)

133. 15-methyl-trans-hexa-dec-2-enoyl-ACP:NAD+ oxidoreductase (A-specific) (rxn05444_c), EC 1.3.1.0
   NADH + H+ + 15-methyl-trans-hexa-dec-2-enoyl-ACP → NAD + 15-methyl-hexa-decanoyl-ACP  (cytosol)
   Genes: 1606__SBML_DOT:SBML_DOT__peg_._317

134. 4-methyl-3-oxo-hexanoyl-ACP:NADP+ oxidoreductase (rxn05360_c), EC 1.1.1.0
   NADPH + H+ + 4-methyl-3-oxo-hexanoyl-ACP → NADP + 4-methyl-3-hydroxy-hexanoyl-ACP  (cytosol)